One subsystem of AGORA2 Escherichia coli DEC11A, a genome-scale metabolic model of Escherichia coli DEC11A, version 2.01: 3 reactions and 2 genes.

reaction | equation | compartment | EC | gene rule | PMID
3-oxoadipyl-CoA thiolase | CoA + 3-Oxoadipyl-CoA -> Acetyl-CoA + Succinyl-CoA | cytosol | 2.3.1.174 | - | -
1,2-dihydrodihydroxybenzoate dehydrogenase | cis-1,2-dihydroxycyclohexa-3,5-diene-1-carboxylate + NAD+ -> Catechol + CO2 + H+ + NADH | cytosol | 1.3.1.25 | WP_000347633.1 | -
benzoylformate carboxy-lyase | Benzoylformate + H+ <-> Benzaldehyde + CO2 | cytosol | - | BE91_RS14485 | -

Subsystem: Benzoate degradation